1206458.0 (lanl/friendlyNets): ubiquinol-8 biosynthesis (eukaryotic)
Organism: Novosphingobium sp. MBES04
3 reactions.
The model file names no subsystems; reactions are grouped by the subsystem or pathway that their identifiers have in BiGG, VMH, KEGG or MetaCyc, so a group may be only a fragment of its pathway.

1. RXN-9277 (rxn25474_c0), EC 1.14.13.-
   NADPH + O2 + H+ + 3-Octaprenyl-4-hydroxybenzoate → 3,4-dihydroxy-5-all-trans-octaprenylbenzoate + H2O + NADP  (cytosol)

2. 3-octaprenyl-4,5-dihydroxybenzoate methyltransferase (rxn22114_c0), EC 2.1.1.114
   S-Adenosyl-L-methionine + 3,4-dihydroxy-5-all-trans-octaprenylbenzoate → S-Adenosyl-homocysteine + H+ + 3-(3,7,11,15,19,23-octamethyltetracosa-2,6,10,14,18,22-hexaenyl) -4-hydroxy-5-methoxy-benzoic acid  (cytosol)

3. RXN-9283 (rxn25479_c0), EC 4.1.1.-
   3-(3,7,11,15,19,23-octamethyltetracosa-2,6,10,14,18,22-hexaenyl) -4-hydroxy-5-methoxy-benzoic acid + H+ → CO2 + 2-Octaprenyl-6-methoxyphenol  (cytosol)